One subsystem of AGORA2 Erysipelotrichaceae nov ERR2221179, a genome-scale metabolic model of Erysipelotrichaceae nov ERR2221179, version 2.01: 98 reactions and 77 genes.

- Acetaldehyde [extracellular space] ⇌ Acetaldehyde [cytosol]. Acetaldehyde Reversible Transport, no gene assigned.
- N-acetyl-D-glucosamine [extracellular space] + Phosphoenolpyruvate [cytosol] → N-acetyl-D-glucosamine 6-phosphate(2-) [cytosol] + Pyruvate [cytosol]. N-Acetyl-D-glucosamine transport via PEP:Pyr PTS (EC 2.7.1.69), encoded by ERR2221179.contigs.RAST.CDS.2345 and unknown genes.
- L-alanyl-L-aspartate [extracellular space] + ATP [cytosol] + Water [cytosol] → ADP [cytosol] + L-alanyl-L-aspartate [cytosol] + proton [cytosol] + hydrogenphosphate [cytosol]. L-alanyl-L-aspartate transport via ABC system, encoded by (ERR2221179.contigs.RAST.CDS.769 or ERR2221179.contigs.RAST.CDS.833) or ERR2221179.contigs.RAST.CDS.835 or ERR2221179.contigs.RAST.CDS.834 or (ERR2221179.contigs.RAST.CDS.767 or ERR2221179.contigs.RAST.CDS.2754 or ERR2221179.contigs.RAST.CDS.832 or ERR2221179.contigs.RAST.CDS.837).
- L-alanyl-L-glutamine [extracellular space] + ATP [cytosol] + Water [cytosol] → ADP [cytosol] + L-alanyl-L-glutamine [cytosol] + proton [cytosol] + hydrogenphosphate [cytosol]. L-alanyl-L-glutamine transport via ABC system, encoded by (ERR2221179.contigs.RAST.CDS.833 or ERR2221179.contigs.RAST.CDS.769) or ERR2221179.contigs.RAST.CDS.835 or ERR2221179.contigs.RAST.CDS.834 or (ERR2221179.contigs.RAST.CDS.837 or ERR2221179.contigs.RAST.CDS.2754 or ERR2221179.contigs.RAST.CDS.832 or ERR2221179.contigs.RAST.CDS.767).
- L-alanyl-L-glutamate [extracellular space] + ATP [cytosol] + Water [cytosol] → ADP [cytosol] + L-alanyl-L-glutamate [cytosol] + proton [cytosol] + hydrogenphosphate [cytosol]. L-alanyl-L-glutamate transport via ABC system, encoded by (ERR2221179.contigs.RAST.CDS.769 or ERR2221179.contigs.RAST.CDS.833) or ERR2221179.contigs.RAST.CDS.835 or ERR2221179.contigs.RAST.CDS.834 or (ERR2221179.contigs.RAST.CDS.837 or ERR2221179.contigs.RAST.CDS.832 or ERR2221179.contigs.RAST.CDS.2754 or ERR2221179.contigs.RAST.CDS.767).
- L-alanylglycine [extracellular space] + ATP [cytosol] + Water [cytosol] → ADP [cytosol] + L-alanylglycine [cytosol] + proton [cytosol] + hydrogenphosphate [cytosol]. L-alanylglycine transport via ABC system, encoded by (ERR2221179.contigs.RAST.CDS.769 or ERR2221179.contigs.RAST.CDS.833) or ERR2221179.contigs.RAST.CDS.835 or ERR2221179.contigs.RAST.CDS.834 or (ERR2221179.contigs.RAST.CDS.837 or ERR2221179.contigs.RAST.CDS.2754 or ERR2221179.contigs.RAST.CDS.832 or ERR2221179.contigs.RAST.CDS.767).
- L-alanyl-L-histidine [extracellular space] + ATP [cytosol] + Water [cytosol] → ADP [cytosol] + L-alanyl-L-histidine [cytosol] + proton [cytosol] + hydrogenphosphate [cytosol]. L-alanyl-L-histidine transport via ABC system, encoded by (ERR2221179.contigs.RAST.CDS.833 or ERR2221179.contigs.RAST.CDS.769) or ERR2221179.contigs.RAST.CDS.835 or ERR2221179.contigs.RAST.CDS.834 or (ERR2221179.contigs.RAST.CDS.837 or ERR2221179.contigs.RAST.CDS.767 or ERR2221179.contigs.RAST.CDS.2754 or ERR2221179.contigs.RAST.CDS.832).
- L-alanyl-L-leucine [extracellular space] + ATP [cytosol] + Water [cytosol] → ADP [cytosol] + L-alanyl-L-leucine [cytosol] + proton [cytosol] + hydrogenphosphate [cytosol]. L-alanyl-L-leucine transport via ABC system, encoded by (ERR2221179.contigs.RAST.CDS.833 or ERR2221179.contigs.RAST.CDS.769) or ERR2221179.contigs.RAST.CDS.835 or ERR2221179.contigs.RAST.CDS.834 or (ERR2221179.contigs.RAST.CDS.767 or ERR2221179.contigs.RAST.CDS.2754 or ERR2221179.contigs.RAST.CDS.832 or ERR2221179.contigs.RAST.CDS.837).
- L-alanyl-L-threonine [extracellular space] + ATP [cytosol] + Water [cytosol] → ADP [cytosol] + L-alanyl-L-threonine [cytosol] + proton [cytosol] + hydrogenphosphate [cytosol]. L-alanyl-L-threonine transport via ABC system, encoded by (ERR2221179.contigs.RAST.CDS.833 or ERR2221179.contigs.RAST.CDS.769) or ERR2221179.contigs.RAST.CDS.835 or ERR2221179.contigs.RAST.CDS.834 or (ERR2221179.contigs.RAST.CDS.2754 or ERR2221179.contigs.RAST.CDS.832 or ERR2221179.contigs.RAST.CDS.767 or ERR2221179.contigs.RAST.CDS.837).
- Arbutin [extracellular space] + Phosphoenolpyruvate [cytosol] → Arbutin 6-phosphate [cytosol] + Pyruvate [cytosol]. arbutin transport via PEP:Pyr PTS, encoded by unknown genes and ERR2221179.contigs.RAST.CDS.2345.
- L-arabinose [extracellular space] + ATP [cytosol] + Water [cytosol] → ADP [cytosol] + L-arabinose [cytosol] + proton [cytosol] + hydrogenphosphate [cytosol]. L-arabinose transport via ABC system (EC 3.6.3.17), encoded by unknown gene and ERR2221179.contigs.RAST.CDS.119 and unknown gene.
- L-arginine [extracellular space] + proton [extracellular space] → L-arginine [cytosol] + proton [cytosol]. L arginine transport in via proton symport, no gene assigned.
- L-arginine [extracellular space] + Ornithine [cytosol] ⇌ L-arginine [cytosol] + Ornithine [extracellular space]. Y+Lat2 Utilized Transport, encoded by ERR2221179.contigs.RAST.CDS.2643 or ERR2221179.contigs.RAST.CDS.307.
- ATP [cytosol] + Biotin [extracellular space] + Water [cytosol] → ADP [cytosol] + Biotin [cytosol] + proton [cytosol] + hydrogenphosphate [cytosol]. Biotin transport via ABC system, encoded by ERR2221179.contigs.RAST.CDS.198.
- calcium(2+) [extracellular space] + proton [cytosol] → calcium(2+) [cytosol] + proton [extracellular space]. Calcium transport via proton antiport, irreversible, no gene assigned.
- ATP [cytosol] + Cadmium [cytosol] + Water [cytosol] → ADP [cytosol] + Cadmium [extracellular space] + proton [cytosol] + hydrogenphosphate [cytosol]. cadmium transport out via ABC system (EC 3.6.3.3, 3.6.3.46), encoded by ERR2221179.contigs.RAST.CDS.802 or ERR2221179.contigs.RAST.CDS.1187.
- cellobiose [extracellular space] + Phosphoenolpyruvate [cytosol] → 6-Phospho-beta-D-glucosyl-(1,4)-D-glucose [cytosol] + Pyruvate [cytosol]. cellobiose transport via PEPPyr PTS, encoded by (ERR2221179.contigs.RAST.CDS.916 and (ERR2221179.contigs.RAST.CDS.77 or ERR2221179.contigs.RAST.CDS.108 or ERR2221179.contigs.RAST.CDS.1007 or ERR2221179.contigs.RAST.CDS.1024 or ERR2221179.contigs.RAST.CDS.1445 or ERR2221179.contigs.RAST.CDS.291 or ERR2221179.contigs.RAST.CDS.210 or ERR2221179.contigs.RAST.CDS.894 or ERR2221179.contigs.RAST.CDS.193 or ERR2221179.contigs.RAST.CDS.192 or ERR2221179.contigs.RAST.CDS.1449 or ERR2221179.contigs.RAST.CDS.1143 or ERR2221179.contigs.RAST.CDS.263 or ERR2221179.contigs.RAST.CDS.2897)) or (ERR2221179.contigs.RAST.CDS.2340 or ERR2221179.contigs.RAST.CDS.2605 or ERR2221179.contigs.RAST.CDS.603 or ERR2221179.contigs.RAST.CDS.1765 or ERR2221179.contigs.RAST.CDS.2606 or ERR2221179.contigs.RAST.CDS.560).
- ATP [cytosol] + L-cysteinylglycine [extracellular space] + Water [cytosol] → ADP [cytosol] + L-cysteinylglycine [cytosol] + proton [cytosol] + hydrogenphosphate [cytosol]. L-cysteinylglycine transport via ABC system, encoded by (ERR2221179.contigs.RAST.CDS.833 or ERR2221179.contigs.RAST.CDS.769) or ERR2221179.contigs.RAST.CDS.835 or ERR2221179.contigs.RAST.CDS.834 or (ERR2221179.contigs.RAST.CDS.837 or ERR2221179.contigs.RAST.CDS.2754 or ERR2221179.contigs.RAST.CDS.832 or ERR2221179.contigs.RAST.CDS.767).
- Carbon dioxide [extracellular space] ⇌ Carbon dioxide [cytosol]. CO2 Transporter via Diffusion, no gene assigned.
- Co2+ [cytosol] ⇌ Co2+ [extracellular space]. cobalt transport in/out via permease (no H+), no gene assigned.
- chromate [cytosol] + proton [extracellular space] ⇌ chromate [extracellular space] + proton [cytosol]. chromate transport out via proton antiport, encoded by ERR2221179.contigs.RAST.CDS.1026 or ERR2221179.contigs.RAST.CDS.1146 or ERR2221179.contigs.RAST.CDS.1027 or ERR2221179.contigs.RAST.CDS.618.
- ATP [cytosol] + L-cysteine [extracellular space] + Water [cytosol] → ADP [cytosol] + L-cysteine [cytosol] + proton [cytosol] + hydrogenphosphate [cytosol]. L-cysteine transport via ABC system (EC 3.6.3.21), encoded by ERR2221179.contigs.RAST.CDS.2777.
- meso-2,6-Diaminoheptanedioate [extracellular space] + ATP [cytosol] + Water [cytosol] → meso-2,6-Diaminoheptanedioate [cytosol] + ADP [cytosol] + proton [cytosol] + hydrogenphosphate [cytosol]. M-diaminopimelic acid ABC transport, no gene assigned.
- ATP [cytosol] + Dextrin [extracellular space] + Water [cytosol] → ADP [cytosol] + Dextrin [cytosol] + proton [cytosol] + hydrogenphosphate [cytosol]. Dextrin uptake via ABC transporter, no gene assigned.
- ATP [cytosol] + 2-deoxy-D-ribose [extracellular space] + Water [cytosol] → ADP [cytosol] + 2-deoxy-D-ribose [cytosol] + proton [cytosol] + hydrogenphosphate [cytosol]. Deoxyribose transport via ABC system, encoded by ERR2221179.contigs.RAST.CDS.1371 and unknown genes.
- proton [extracellular space] + D-lactate [extracellular space] ⇌ proton [cytosol] + D-lactate [cytosol]. D-Lactate Transport via Proton Symport, no gene assigned.
- Ethanol [extracellular space] + proton [extracellular space] ⇌ Ethanol [cytosol] + proton [cytosol]. ethanol reversible transport via proton symport, no gene assigned.
- ATP [cytosol] + Fe2+ [extracellular space] + Water [cytosol] → ADP [cytosol] + Fe2+ [cytosol] + proton [cytosol] + hydrogenphosphate [cytosol]. iron (II) transport via ABC system, encoded by ERR2221179.contigs.RAST.CDS.1815 or ERR2221179.contigs.RAST.CDS.1942 or ERR2221179.contigs.RAST.CDS.1571.
- ATP [cytosol] + Fe3+ [extracellular space] + Water [cytosol] → ADP [cytosol] + Fe3+ [cytosol] + proton [cytosol] + hydrogenphosphate [cytosol]. iron (III) transport via ABC system (EC 3.6.3.30), no gene assigned.
- ATP [cytosol] + Ferrichrome [extracellular space] + Water [cytosol] → ADP [cytosol] + Ferrichrome [cytosol] + proton [cytosol] + hydrogenphosphate [cytosol]. Ferrichrome transport via ABC module, encoded by ERR2221179.contigs.RAST.CDS.297 and unknown gene and ERR2221179.contigs.RAST.CDS.299.
- Folate [extracellular space] + proton [extracellular space] ⇌ Folate [cytosol] + proton [cytosol]. Folate Transport via Proton Symport, no gene assigned.
- Formate [extracellular space] + proton [extracellular space] ⇌ Formate [cytosol] + proton [cytosol]. formate transport in via proton symport, encoded by ERR2221179.contigs.RAST.CDS.2664.
- D-Fructose [extracellular space] + Phosphoenolpyruvate [cytosol] → D-Fructose 1-phosphate [cytosol] + Pyruvate [cytosol]. D-fructose transport via PEP:Pyr PTS, encoded by unknown gene and ERR2221179.contigs.RAST.CDS.589 and ERR2221179.contigs.RAST.CDS.589 and ERR2221179.contigs.RAST.CDS.2345 and ERR2221179.contigs.RAST.CDS.589.
- galactitol [extracellular space] + Phosphoenolpyruvate [cytosol] → Galactitol 1-phosphate [cytosol] + Pyruvate [cytosol]. Galactitol transport via PEP:Pyr PTS, encoded by unknown genes and ERR2221179.contigs.RAST.CDS.2345 and unknown gene.
- D-Glucosamine [extracellular space] + Phosphoenolpyruvate [cytosol] → D-Glucosamine 6-phosphate [cytosol] + Pyruvate [cytosol]. D-glucosamine transport via PEP:Pyr PTS, encoded by unknown gene and ERR2221179.contigs.RAST.CDS.2345.
- ATP [cytosol] + D-glucose [extracellular space] + Water [cytosol] → ADP [cytosol] + D-glucose [cytosol] + proton [cytosol] + hydrogenphosphate [cytosol]. D-glucose transport via ABC system (EC 3.6.3.17), encoded by unknown gene and ERR2221179.contigs.RAST.CDS.119 and unknown gene.
- D-glucose [extracellular space] + Phosphoenolpyruvate [cytosol] → D-Glucose 6-phosphate [cytosol] + Pyruvate [cytosol]. D-glucose transport via PEP:Pyr PTS, encoded by unknown genes and ERR2221179.contigs.RAST.CDS.2345.
- ATP [cytosol] + Glycyl-L-asparagine [extracellular space] + Water [cytosol] → ADP [cytosol] + Glycyl-L-asparagine [cytosol] + proton [cytosol] + hydrogenphosphate [cytosol]. Glycyl-L-asparagine transport via ABC system, encoded by (ERR2221179.contigs.RAST.CDS.833 or ERR2221179.contigs.RAST.CDS.769) or ERR2221179.contigs.RAST.CDS.835 or ERR2221179.contigs.RAST.CDS.834 or (ERR2221179.contigs.RAST.CDS.767 or ERR2221179.contigs.RAST.CDS.2754 or ERR2221179.contigs.RAST.CDS.832 or ERR2221179.contigs.RAST.CDS.837).
- ATP [cytosol] + Glycyl-L-aspartate [extracellular space] + Water [cytosol] → ADP [cytosol] + Glycyl-L-aspartate [cytosol] + proton [cytosol] + hydrogenphosphate [cytosol]. Glycyl-L-aspartate transport via ABC system, encoded by (ERR2221179.contigs.RAST.CDS.833 or ERR2221179.contigs.RAST.CDS.769) or ERR2221179.contigs.RAST.CDS.835 or ERR2221179.contigs.RAST.CDS.834 or (ERR2221179.contigs.RAST.CDS.837 or ERR2221179.contigs.RAST.CDS.2754 or ERR2221179.contigs.RAST.CDS.832 or ERR2221179.contigs.RAST.CDS.767).
- ATP [cytosol] + Glycerol 3-phosphate [extracellular space] + Water [cytosol] → ADP [cytosol] + Glycerol 3-phosphate [cytosol] + proton [cytosol] + hydrogenphosphate [cytosol]. sn-Glycerol 3-phosphate transport via ABC system (EC 3.6.3.20), encoded by ERR2221179.contigs.RAST.CDS.2487 or ERR2221179.contigs.RAST.CDS.1635.
- ATP [cytosol] + Gly-Cys [extracellular space] + Water [cytosol] → ADP [cytosol] + Gly-Cys [cytosol] + proton [cytosol] + hydrogenphosphate [cytosol]. Gly-Cys ABC transporter, encoded by (ERR2221179.contigs.RAST.CDS.833 or ERR2221179.contigs.RAST.CDS.769) or ERR2221179.contigs.RAST.CDS.835 or ERR2221179.contigs.RAST.CDS.834 or (ERR2221179.contigs.RAST.CDS.832 or ERR2221179.contigs.RAST.CDS.2754 or ERR2221179.contigs.RAST.CDS.767 or ERR2221179.contigs.RAST.CDS.837).
- ATP [cytosol] + Glycyl-L-glutamine [extracellular space] + Water [cytosol] → ADP [cytosol] + Glycyl-L-glutamine [cytosol] + proton [cytosol] + hydrogenphosphate [cytosol]. Glycyl-L-glutamine transport via ABC system, encoded by (ERR2221179.contigs.RAST.CDS.769 or ERR2221179.contigs.RAST.CDS.833) or ERR2221179.contigs.RAST.CDS.835 or ERR2221179.contigs.RAST.CDS.834 or (ERR2221179.contigs.RAST.CDS.2754 or ERR2221179.contigs.RAST.CDS.767 or ERR2221179.contigs.RAST.CDS.832 or ERR2221179.contigs.RAST.CDS.837).
- ATP [cytosol] + Glycyl-L-glutamate [extracellular space] + Water [cytosol] → ADP [cytosol] + Glycyl-L-glutamate [cytosol] + proton [cytosol] + hydrogenphosphate [cytosol]. Glycyl-L-glutamate transport via ABC system, encoded by (ERR2221179.contigs.RAST.CDS.769 or ERR2221179.contigs.RAST.CDS.833) or ERR2221179.contigs.RAST.CDS.835 or ERR2221179.contigs.RAST.CDS.834 or (ERR2221179.contigs.RAST.CDS.832 or ERR2221179.contigs.RAST.CDS.2754 or ERR2221179.contigs.RAST.CDS.767 or ERR2221179.contigs.RAST.CDS.837).
- Glycylleucine [extracellular space] + proton [extracellular space] → Glycylleucine [cytosol] + proton [cytosol]. Transport of Glycylleucine by the Apical Pept1 Amino Acid Transporters, encoded by (ERR2221179.contigs.RAST.CDS.769 or ERR2221179.contigs.RAST.CDS.833) or ERR2221179.contigs.RAST.CDS.835 or ERR2221179.contigs.RAST.CDS.834 or (ERR2221179.contigs.RAST.CDS.837 or ERR2221179.contigs.RAST.CDS.832 or ERR2221179.contigs.RAST.CDS.2754 or ERR2221179.contigs.RAST.CDS.767).
- ATP [cytosol] + Glycyl-L-methionine [extracellular space] + Water [cytosol] → ADP [cytosol] + Glycyl-L-methionine [cytosol] + proton [cytosol] + hydrogenphosphate [cytosol]. Glycyl-L-methionine transport via ABC system, encoded by (ERR2221179.contigs.RAST.CDS.833 or ERR2221179.contigs.RAST.CDS.769) or ERR2221179.contigs.RAST.CDS.835 or ERR2221179.contigs.RAST.CDS.834 or (ERR2221179.contigs.RAST.CDS.837 or ERR2221179.contigs.RAST.CDS.2754 or ERR2221179.contigs.RAST.CDS.767 or ERR2221179.contigs.RAST.CDS.832).
- ATP [cytosol] + Glycylphenylalanine [extracellular space] + Water [cytosol] → ADP [cytosol] + Glycylphenylalanine [cytosol] + proton [cytosol] + hydrogenphosphate [cytosol]. Glycyl-L-phenylalanine transport via ABC system, encoded by (ERR2221179.contigs.RAST.CDS.769 or ERR2221179.contigs.RAST.CDS.833) or ERR2221179.contigs.RAST.CDS.835 or ERR2221179.contigs.RAST.CDS.834 or (ERR2221179.contigs.RAST.CDS.837 or ERR2221179.contigs.RAST.CDS.832 or ERR2221179.contigs.RAST.CDS.2754 or ERR2221179.contigs.RAST.CDS.767).
- ATP [cytosol] + Glycylproline [extracellular space] + Water [cytosol] → ADP [cytosol] + Glycylproline [cytosol] + proton [cytosol] + hydrogenphosphate [cytosol]. Glycyl-L-proline transport via ABC system, encoded by (ERR2221179.contigs.RAST.CDS.769 or ERR2221179.contigs.RAST.CDS.833) or ERR2221179.contigs.RAST.CDS.835 or ERR2221179.contigs.RAST.CDS.834 or (ERR2221179.contigs.RAST.CDS.767 or ERR2221179.contigs.RAST.CDS.2754 or ERR2221179.contigs.RAST.CDS.832 or ERR2221179.contigs.RAST.CDS.837).
- ATP [cytosol] + Glycyl-L-tyrosine [extracellular space] + Water [cytosol] → ADP [cytosol] + Glycyl-L-tyrosine [cytosol] + proton [cytosol] + hydrogenphosphate [cytosol]. Glycyl-L-tyrosine transport via ABC system, encoded by (ERR2221179.contigs.RAST.CDS.833 or ERR2221179.contigs.RAST.CDS.769) or ERR2221179.contigs.RAST.CDS.835 or ERR2221179.contigs.RAST.CDS.834 or (ERR2221179.contigs.RAST.CDS.767 or ERR2221179.contigs.RAST.CDS.2754 or ERR2221179.contigs.RAST.CDS.832 or ERR2221179.contigs.RAST.CDS.837).
- Water [extracellular space] ⇌ Water [cytosol]. H2O Transport via Diffusion, no gene assigned.
- ATP [cytosol] + Water [cytosol] + Protoheme [extracellular space] → ADP [cytosol] + proton [cytosol] + Protoheme [cytosol] + hydrogenphosphate [cytosol]. Heme transport via ABC system (EC 3.6.3.41), no gene assigned.
- ATP [cytosol] + Water [cytosol] + Hg2+ [cytosol] → ADP [cytosol] + proton [cytosol] + Hg2+ [extracellular space] + hydrogenphosphate [cytosol]. Mercury (Hg+2) ABC transporter, encoded by ERR2221179.contigs.RAST.CDS.1187 or ERR2221179.contigs.RAST.CDS.802.
- Hypoxanthine [extracellular space] ⇌ Hypoxanthine [cytosol]. Hypoxanthine Transport, encoded by ERR2221179.contigs.RAST.CDS.2480.
- proton [extracellular space] + L-leucine [extracellular space] ⇌ proton [cytosol] + L-leucine [cytosol]. L-leucine reversible transport via proton symport, no gene assigned.
- ATP [cytosol] + Water [cytosol] + Maltose [extracellular space] → ADP [cytosol] + proton [cytosol] + Maltose [cytosol] + hydrogenphosphate [cytosol]. maltose transport via ABC system (EC 3.6.3.19), encoded by ERR2221179.contigs.RAST.CDS.119 and unknown genes.
- Maltose [extracellular space] + Phosphoenolpyruvate [cytosol] → Maltose 6-phosphate [cytosol] + Pyruvate [cytosol]. maltose transport via PEP:Pyr PTS, encoded by unknown genes and ERR2221179.contigs.RAST.CDS.2345.
- D-Mannose [extracellular space] + Phosphoenolpyruvate [cytosol] → D-Mannose 6-phosphate [cytosol] + Pyruvate [cytosol]. D-mannose transport via PEP:Pyr PTS, encoded by unknown genes and ERR2221179.contigs.RAST.CDS.2345 and unknown gene.
- ATP [cytosol] + Water [cytosol] + L-methionyl-L-alanine [extracellular space] → ADP [cytosol] + proton [cytosol] + L-methionyl-L-alanine [cytosol] + hydrogenphosphate [cytosol]. L-methionyl-L-alanine transport via ABC system, encoded by (ERR2221179.contigs.RAST.CDS.769 or ERR2221179.contigs.RAST.CDS.833) or ERR2221179.contigs.RAST.CDS.835 or ERR2221179.contigs.RAST.CDS.834 or (ERR2221179.contigs.RAST.CDS.832 or ERR2221179.contigs.RAST.CDS.2754 or ERR2221179.contigs.RAST.CDS.767 or ERR2221179.contigs.RAST.CDS.837).
- ATP [cytosol] + Water [cytosol] + D-Methionine [extracellular space] → ADP [cytosol] + proton [cytosol] + D-Methionine [cytosol] + hydrogenphosphate [cytosol]. D-methionine transport via ABC system, encoded by ERR2221179.contigs.RAST.CDS.912 and ERR2221179.contigs.RAST.CDS.911 and unknown gene.
- ATP [cytosol] + Water [cytosol] + L-Methionine Sulfoxide [extracellular space] → ADP [cytosol] + proton [cytosol] + L-Methionine Sulfoxide [cytosol] + hydrogenphosphate [cytosol]. L-methionine S-oxide transport via ABC system, encoded by ERR2221179.contigs.RAST.CDS.911 and ERR2221179.contigs.RAST.CDS.912 and unknown gene.
- ATP [cytosol] + Water [cytosol] + L-methionine-R-sulfoxide [extracellular space] → ADP [cytosol] + proton [cytosol] + L-methionine-R-sulfoxide [cytosol] + hydrogenphosphate [cytosol]. L-methionine R-oxide transport via ABC system, encoded by ERR2221179.contigs.RAST.CDS.911 and ERR2221179.contigs.RAST.CDS.912 and unknown gene.
- ATP [cytosol] + Water [cytosol] + L-methionine [extracellular space] → ADP [cytosol] + proton [cytosol] + L-methionine [cytosol] + hydrogenphosphate [cytosol]. L-methionine transport via ABC system, encoded by unknown gene and ERR2221179.contigs.RAST.CDS.911 and ERR2221179.contigs.RAST.CDS.912.
- ATP [cytosol] + Water [cytosol] + magnesium [extracellular space] → ADP [cytosol] + proton [cytosol] + magnesium [cytosol] + hydrogenphosphate [cytosol]. magnesium transport via ABC system (EC 3.6.3.2), no gene assigned.
- Menaquinone 7 [extracellular space] → Menaquinone 7 [cytosol]. Menaquinone secretion (menaquinone 7), no gene assigned.
- D-Mannitol [extracellular space] + Phosphoenolpyruvate [cytosol] → D-Mannitol 1-phosphate [cytosol] + Pyruvate [cytosol]. mannitol transport via PEP:Pyr PTS, encoded by unknown genes and ERR2221179.contigs.RAST.CDS.2345 and unknown gene.
- proton [extracellular space] + Mn2+ [extracellular space] → proton [cytosol] + Mn2+ [cytosol]. manganese transport in via proton symport, no gene assigned.
- proton [cytosol] + Nicotinate [cytosol] ⇌ proton [extracellular space] + Nicotinate [extracellular space]. Nicotinic acid transport by proton symport reversible, no gene assigned.
- Ammonium [extracellular space] ⇌ Ammonium [cytosol]. Transport of Ammonium ion (EC 3.2.1.18), no gene assigned.
- O2 [extracellular space] → O2 [cytosol]. O2 transport in via diffusion, no gene assigned.
- ATP [cytosol] + Water [cytosol] + Lead [cytosol] → ADP [cytosol] + proton [cytosol] + Lead [extracellular space] + hydrogenphosphate [cytosol]. Lead (Pb+2) ABC transporter, encoded by ERR2221179.contigs.RAST.CDS.1187 or ERR2221179.contigs.RAST.CDS.802.
- proton [extracellular space] + L-phenylalanine [extracellular space] ⇌ proton [cytosol] + L-phenylalanine [cytosol]. L-phenylalanine reversible transport via proton symport, no gene assigned.
- ATP [cytosol] + Water [cytosol] + hydrogenphosphate [extracellular space] → ADP [cytosol] + proton [cytosol] + 2 hydrogenphosphate [cytosol]. phosphate transport via ABC system (EC 3.6.3.27), encoded by ERR2221179.contigs.RAST.CDS.1506 and ERR2221179.contigs.RAST.CDS.1508 and (ERR2221179.contigs.RAST.CDS.1505 or ERR2221179.contigs.RAST.CDS.656) and ERR2221179.contigs.RAST.CDS.1507.
- 3 Sodium [extracellular space] + hydrogenphosphate [extracellular space] → 3 Sodium [cytosol] + hydrogenphosphate [cytosol]. PIt7ir, encoded by ERR2221179.contigs.RAST.CDS.1514 or ERR2221179.contigs.RAST.CDS.1238 or ERR2221179.contigs.RAST.CDS.1574.
- Sodium [extracellular space] + (R)-Pantothenate [extracellular space] → Sodium [cytosol] + (R)-Pantothenate [cytosol]. Pantothenate sodium symporter, no gene assigned.
- proton [extracellular space] + Phenylpropanoate [extracellular space] ⇌ proton [cytosol] + Phenylpropanoate [cytosol]. 3-phenylpropionate transport via proton symport, reversible, encoded by ERR2221179.contigs.RAST.CDS.237.
- ATP [cytosol] + Water [cytosol] + Putrescine [extracellular space] → ADP [cytosol] + proton [cytosol] + hydrogenphosphate [cytosol] + Putrescine [cytosol]. Putrescine-ABC transport (EC 3.6.3.31), encoded by unknown genes and ERR2221179.contigs.RAST.CDS.1836 and (ERR2221179.contigs.RAST.CDS.1837 or ERR2221179.contigs.RAST.CDS.1871) and ERR2221179.contigs.RAST.CDS.1835.
- ATP [cytosol] + Water [cytosol] + Ubiquinone-8 [extracellular space] → ADP [cytosol] + proton [cytosol] + hydrogenphosphate [cytosol] + Ubiquinone-8 [cytosol]. Ubiquinone-8 uptake via ABC transporter, no gene assigned.
- proton [extracellular space] + Riboflavin [extracellular space] ⇌ proton [cytosol] + Riboflavin [cytosol]. riboflavin transport in via proton symport reversible, encoded by ERR2221179.contigs.RAST.CDS.1246.
- Phosphoenolpyruvate [cytosol] + Salicin [extracellular space] → Pyruvate [cytosol] + Salicin 6-phosphate [cytosol]. salicin transport via PEP:Pyr PTS, encoded by ERR2221179.contigs.RAST.CDS.2345 and unknown genes.
- Phosphoenolpyruvate [cytosol] + D-glucitol [extracellular space] → Pyruvate [cytosol] + D-Sorbitol 6-phosphate [cytosol]. D sorbitol transport via PEPPyr PTS, encoded by ERR2221179.contigs.RAST.CDS.2345 and unknown genes.
- proton [extracellular space] + L-serine [extracellular space] ⇌ proton [cytosol] + L-serine [cytosol]. L-serine reversible transport via proton symport, no gene assigned.
- ATP [cytosol] + Water [cytosol] + Siroheme [extracellular space] → ADP [cytosol] + proton [cytosol] + hydrogenphosphate [cytosol] + Siroheme [cytosol]. Siroheme transport via ABC system, no gene assigned.
- proton [extracellular space] + sulfate [extracellular space] ⇌ proton [cytosol] + sulfate [cytosol]. sulfate transport in via proton symport, no gene assigned.
- ATP [cytosol] + Water [cytosol] + Spermidine [extracellular space] → ADP [cytosol] + proton [cytosol] + hydrogenphosphate [cytosol] + Spermidine [cytosol]. spermidine transport via ABC system (EC 3.6.3.31), encoded by unknown gene and ERR2221179.contigs.RAST.CDS.1836 and unknown genes and ERR2221179.contigs.RAST.CDS.1835 and (ERR2221179.contigs.RAST.CDS.1837 or ERR2221179.contigs.RAST.CDS.1871).
- proton [extracellular space] + Succinate [extracellular space] ⇌ proton [cytosol] + Succinate [cytosol]. succinate transport via proton symport, no gene assigned.
- Phosphoenolpyruvate [cytosol] + Sucrose [extracellular space] → Pyruvate [cytosol] + Sucrose 6-phosphate [cytosol]. sucrose transport via PEP:Pyr PTS (EC 2.7.1.69), encoded by ERR2221179.contigs.RAST.CDS.2345 and unknown genes.
- ATP [cytosol] + Water [cytosol] + Thiamin [extracellular space] → ADP [cytosol] + proton [cytosol] + hydrogenphosphate [cytosol] + Thiamin [cytosol]. thiamine transport via ABC system, no gene assigned.
- Phosphoenolpyruvate [cytosol] + Trehalose [extracellular space] → Pyruvate [cytosol] + alpha,alpha-Trehalose 6-phosphate [cytosol]. trehalose transport via PEP:Pyr PTS (EC 2.7.1.69), encoded by unknown gene and ERR2221179.contigs.RAST.CDS.643 and ERR2221179.contigs.RAST.CDS.2345 and ERR2221179.contigs.RAST.CDS.643.
- proton [extracellular space] + L-tryptophan [extracellular space] ⇌ proton [cytosol] + L-tryptophan [cytosol]. L-tryptophan reversible transport via proton symport, no gene assigned.
- proton [extracellular space] + L-tyrosine [extracellular space] ⇌ proton [cytosol] + L-tyrosine [cytosol]. L-tyrosine reversible transport via proton symport, no gene assigned.
- Chloride [extracellular space] ⇌ Chloride [cytosol]. Major Facilitator(MFS) TCDB:2.A.1.14.6, encoded by ERR2221179.contigs.RAST.CDS.2303.
- ATP [cytosol] + Cu2+ [extracellular space] + Water [cytosol] → ADP [cytosol] + Cu2+ [cytosol] + proton [cytosol] + hydrogenphosphate [cytosol]. Copper transport via ABC system (EC 3.6.3.4), encoded by ERR2221179.contigs.RAST.CDS.1187 or ERR2221179.contigs.RAST.CDS.802.
- ATP [cytosol] + Cu2+ [cytosol] + Water [cytosol] → ADP [cytosol] + Cu2+ [extracellular space] + proton [cytosol] + hydrogenphosphate [cytosol]. Copper export via ATPase (EC 3.6.3, 3.6.3.4), encoded by ERR2221179.contigs.RAST.CDS.1187 or ERR2221179.contigs.RAST.CDS.802.
- ATP [cytosol] + Water [cytosol] + potassium [extracellular space] → ADP [cytosol] + proton [extracellular space] + potassium [cytosol] + hydrogenphosphate [cytosol]. H+/K+ Gastric/Non-Gastric P-ATPase And ABC ATPase (EC 3.6.3.10, 3.6.3.12), encoded by ERR2221179.contigs.RAST.CDS.2821 or ERR2221179.contigs.RAST.CDS.2822 or ERR2221179.contigs.RAST.CDS.2820.
- potassium [extracellular space] ⇌ potassium [cytosol]. potassium transport via uniport reversible (facilitated diffusion), no gene assigned.
- proton [extracellular space] + potassium [cytosol] → proton [cytosol] + potassium [extracellular space]. potassium proton antiporter irreversible, encoded by ERR2221179.contigs.RAST.CDS.2403 or ERR2221179.contigs.RAST.CDS.2854 or (ERR2221179.contigs.RAST.CDS.2853 or ERR2221179.contigs.RAST.CDS.2404).
- proton [extracellular space] + potassium [extracellular space] + Zinc [cytosol] ⇌ proton [cytosol] + potassium [cytosol] + Zinc [extracellular space]. Zinc transport out via antiport, no gene assigned.
- ATP [cytosol] + Water [cytosol] + D-ribose [cytosol] → ADP [cytosol] + proton [cytosol] + hydrogenphosphate [cytosol] + D-ribose [extracellular space]. D-ribose transport out via ABC system, encoded by unknown genes and ERR2221179.contigs.RAST.CDS.1371 and unknown gene.
- ATP [cytosol] + Water [cytosol] + D-ribose [extracellular space] → ADP [cytosol] + proton [cytosol] + hydrogenphosphate [cytosol] + D-ribose [cytosol]. D-ribose transport via ABC system (EC 3.6.3.17), encoded by unknown genes and ERR2221179.contigs.RAST.CDS.1371 and unknown gene.

Subsystem: Transport, extracellular